Fatty acid activation (cytosolic) in Homo sapiens (part 4 of 6)
Subsystem of ecModel (SysBioChalmers/EnzymeConstrained_humanModels), a genome-scale metabolic model of Homo sapiens. It holds 1286 reactions and 17 genes.

660. (No3)
   0.00023148 prot_O95573 [extracellular] + pmet_HMR_0309 [cytosol] -> ATP [cytosol] + CoA [cytosol] + henicosanoic acid [cytosol]
   Genes: ACSL3

661. (No4)
   0.00023148 prot_Q5FVE4 [extracellular] + pmet_HMR_0309 [cytosol] -> ATP [cytosol] + CoA [cytosol] + henicosanoic acid [cytosol]
   Genes: ACSBG2

662. (No5)
   0.00023148 prot_O14975 [extracellular] + pmet_HMR_0309 [cytosol] -> ATP [cytosol] + CoA [cytosol] + henicosanoic acid [cytosol]
   Genes: SLC27A2

663. (No6)
   0.00023148 prot_P33121 [extracellular] + pmet_HMR_0309 [cytosol] -> ATP [cytosol] + CoA [cytosol] + henicosanoic acid [cytosol]
   Genes: ACSL1

664. (No7)
   0.00023148 prot_Q9UKU0 [extracellular] + pmet_HMR_0309 [cytosol] -> ATP [cytosol] + CoA [cytosol] + henicosanoic acid [cytosol]
   Genes: ACSL6

665. (No8)
   0.00023148 prot_Q9ULC5 [extracellular] + pmet_HMR_0309 [cytosol] -> ATP [cytosol] + CoA [cytosol] + henicosanoic acid [cytosol]
   Genes: ACSL5

666. (No9)
   0.00023148 prot_A0A087WXM9 [extracellular] + pmet_HMR_0309 [cytosol] -> ATP [cytosol] + CoA [cytosol] + henicosanoic acid [cytosol]
   Genes: MEIKIN

667. (arm)
   AMP + docosanoyl-CoA + PPi -> pmet_HMR_0313  (cytosol)
   Genes: ACSL4 or ACSBG1 or ACSL3 or ACSBG2 or SLC27A2 or ACSL1 or ACSL6 or ACSL5 or MEIKIN

668. (No1)
   0.00023148 prot_O60488 [extracellular] + pmet_HMR_0313 [cytosol] -> ATP [cytosol] + behenic acid [cytosol] + CoA [cytosol]
   Genes: ACSL4

669. (reversible) (arm)
   ATP + behenic acid + CoA -> pmet_HMR_0313_REV  (cytosol)
   Genes: ACSL4 or ACSBG1 or ACSL3 or ACSBG2 or SLC27A2 or ACSL1 or ACSL6 or ACSL5 or MEIKIN

670. (reversible) (No1)
   0.0095785 prot_O60488 [extracellular] + pmet_HMR_0313_REV [cytosol] -> AMP [cytosol] + docosanoyl-CoA [cytosol] + PPi [cytosol]
   Genes: ACSL4

671. (reversible) (No2)
   0.0095785 prot_Q96GR2 [extracellular] + pmet_HMR_0313_REV [cytosol] -> AMP [cytosol] + docosanoyl-CoA [cytosol] + PPi [cytosol]
   Genes: ACSBG1

672. (reversible) (No3)
   0.0095785 prot_O95573 [extracellular] + pmet_HMR_0313_REV [cytosol] -> AMP [cytosol] + docosanoyl-CoA [cytosol] + PPi [cytosol]
   Genes: ACSL3

673. (reversible) (No4)
   0.0095785 prot_Q5FVE4 [extracellular] + pmet_HMR_0313_REV [cytosol] -> AMP [cytosol] + docosanoyl-CoA [cytosol] + PPi [cytosol]
   Genes: ACSBG2

674. (reversible) (No5)
   0.0095785 prot_O14975 [extracellular] + pmet_HMR_0313_REV [cytosol] -> AMP [cytosol] + docosanoyl-CoA [cytosol] + PPi [cytosol]
   Genes: SLC27A2

675. (reversible) (No6)
   0.0095785 prot_P33121 [extracellular] + pmet_HMR_0313_REV [cytosol] -> AMP [cytosol] + docosanoyl-CoA [cytosol] + PPi [cytosol]
   Genes: ACSL1

676. (reversible) (No7)
   0.0095785 prot_Q9UKU0 [extracellular] + pmet_HMR_0313_REV [cytosol] -> AMP [cytosol] + docosanoyl-CoA [cytosol] + PPi [cytosol]
   Genes: ACSL6

677. (reversible) (No8)
   0.0095785 prot_Q9ULC5 [extracellular] + pmet_HMR_0313_REV [cytosol] -> AMP [cytosol] + docosanoyl-CoA [cytosol] + PPi [cytosol]
   Genes: ACSL5

678. (reversible) (No9)
   0.0095785 prot_A0A087WXM9 [extracellular] + pmet_HMR_0313_REV [cytosol] -> AMP [cytosol] + docosanoyl-CoA [cytosol] + PPi [cytosol]
   Genes: MEIKIN

679. (No2)
   0.00023148 prot_Q96GR2 [extracellular] + pmet_HMR_0313 [cytosol] -> ATP [cytosol] + behenic acid [cytosol] + CoA [cytosol]
   Genes: ACSBG1

680. (No3)
   0.00023148 prot_O95573 [extracellular] + pmet_HMR_0313 [cytosol] -> ATP [cytosol] + behenic acid [cytosol] + CoA [cytosol]
   Genes: ACSL3

681. (No4)
   0.00023148 prot_Q5FVE4 [extracellular] + pmet_HMR_0313 [cytosol] -> ATP [cytosol] + behenic acid [cytosol] + CoA [cytosol]
   Genes: ACSBG2

682. (No5)
   0.00023148 prot_O14975 [extracellular] + pmet_HMR_0313 [cytosol] -> ATP [cytosol] + behenic acid [cytosol] + CoA [cytosol]
   Genes: SLC27A2

683. (No6)
   0.00023148 prot_P33121 [extracellular] + pmet_HMR_0313 [cytosol] -> ATP [cytosol] + behenic acid [cytosol] + CoA [cytosol]
   Genes: ACSL1

684. (No7)
   0.00023148 prot_Q9UKU0 [extracellular] + pmet_HMR_0313 [cytosol] -> ATP [cytosol] + behenic acid [cytosol] + CoA [cytosol]
   Genes: ACSL6

685. (No8)
   0.00023148 prot_Q9ULC5 [extracellular] + pmet_HMR_0313 [cytosol] -> ATP [cytosol] + behenic acid [cytosol] + CoA [cytosol]
   Genes: ACSL5

686. (No9)
   0.00023148 prot_A0A087WXM9 [extracellular] + pmet_HMR_0313 [cytosol] -> ATP [cytosol] + behenic acid [cytosol] + CoA [cytosol]
   Genes: MEIKIN

687. (arm)
   (13Z)-docosenoyl-CoA + AMP + PPi -> pmet_HMR_0319  (cytosol)
   Genes: ACSL4 or ACSBG1 or ACSL3 or ACSBG2 or SLC27A2 or ACSL1 or ACSL6 or ACSL5 or MEIKIN

688. (No1)
   0.00023148 prot_O60488 [extracellular] + pmet_HMR_0319 [cytosol] -> ATP [cytosol] + cis-erucic acid [cytosol] + CoA [cytosol]
   Genes: ACSL4

689. (reversible) (arm)
   ATP + cis-erucic acid + CoA -> pmet_HMR_0319_REV  (cytosol)
   Genes: ACSL4 or ACSBG1 or ACSL3 or ACSBG2 or SLC27A2 or ACSL1 or ACSL6 or ACSL5 or MEIKIN

690. (reversible) (No1)
   0.0095785 prot_O60488 [extracellular] + pmet_HMR_0319_REV [cytosol] -> (13Z)-docosenoyl-CoA [cytosol] + AMP [cytosol] + PPi [cytosol]
   Genes: ACSL4

691. (reversible) (No2)
   0.0095785 prot_Q96GR2 [extracellular] + pmet_HMR_0319_REV [cytosol] -> (13Z)-docosenoyl-CoA [cytosol] + AMP [cytosol] + PPi [cytosol]
   Genes: ACSBG1

692. (reversible) (No3)
   0.0095785 prot_O95573 [extracellular] + pmet_HMR_0319_REV [cytosol] -> (13Z)-docosenoyl-CoA [cytosol] + AMP [cytosol] + PPi [cytosol]
   Genes: ACSL3

693. (reversible) (No4)
   0.0095785 prot_Q5FVE4 [extracellular] + pmet_HMR_0319_REV [cytosol] -> (13Z)-docosenoyl-CoA [cytosol] + AMP [cytosol] + PPi [cytosol]
   Genes: ACSBG2

694. (reversible) (No5)
   0.0095785 prot_O14975 [extracellular] + pmet_HMR_0319_REV [cytosol] -> (13Z)-docosenoyl-CoA [cytosol] + AMP [cytosol] + PPi [cytosol]
   Genes: SLC27A2

695. (reversible) (No6)
   0.0095785 prot_P33121 [extracellular] + pmet_HMR_0319_REV [cytosol] -> (13Z)-docosenoyl-CoA [cytosol] + AMP [cytosol] + PPi [cytosol]
   Genes: ACSL1

696. (reversible) (No7)
   0.0095785 prot_Q9UKU0 [extracellular] + pmet_HMR_0319_REV [cytosol] -> (13Z)-docosenoyl-CoA [cytosol] + AMP [cytosol] + PPi [cytosol]
   Genes: ACSL6

697. (reversible) (No8)
   0.0095785 prot_Q9ULC5 [extracellular] + pmet_HMR_0319_REV [cytosol] -> (13Z)-docosenoyl-CoA [cytosol] + AMP [cytosol] + PPi [cytosol]
   Genes: ACSL5

698. (reversible) (No9)
   0.0095785 prot_A0A087WXM9 [extracellular] + pmet_HMR_0319_REV [cytosol] -> (13Z)-docosenoyl-CoA [cytosol] + AMP [cytosol] + PPi [cytosol]
   Genes: MEIKIN

699. (No2)
   0.00023148 prot_Q96GR2 [extracellular] + pmet_HMR_0319 [cytosol] -> ATP [cytosol] + cis-erucic acid [cytosol] + CoA [cytosol]
   Genes: ACSBG1

700. (No3)
   0.00023148 prot_O95573 [extracellular] + pmet_HMR_0319 [cytosol] -> ATP [cytosol] + cis-erucic acid [cytosol] + CoA [cytosol]
   Genes: ACSL3

701. (No4)
   0.00023148 prot_Q5FVE4 [extracellular] + pmet_HMR_0319 [cytosol] -> ATP [cytosol] + cis-erucic acid [cytosol] + CoA [cytosol]
   Genes: ACSBG2

702. (No5)
   0.00023148 prot_O14975 [extracellular] + pmet_HMR_0319 [cytosol] -> ATP [cytosol] + cis-erucic acid [cytosol] + CoA [cytosol]
   Genes: SLC27A2

703. (No6)
   0.00023148 prot_P33121 [extracellular] + pmet_HMR_0319 [cytosol] -> ATP [cytosol] + cis-erucic acid [cytosol] + CoA [cytosol]
   Genes: ACSL1

704. (No7)
   0.00023148 prot_Q9UKU0 [extracellular] + pmet_HMR_0319 [cytosol] -> ATP [cytosol] + cis-erucic acid [cytosol] + CoA [cytosol]
   Genes: ACSL6

705. (No8)
   0.00023148 prot_Q9ULC5 [extracellular] + pmet_HMR_0319 [cytosol] -> ATP [cytosol] + cis-erucic acid [cytosol] + CoA [cytosol]
   Genes: ACSL5

706. (No9)
   0.00023148 prot_A0A087WXM9 [extracellular] + pmet_HMR_0319 [cytosol] -> ATP [cytosol] + cis-erucic acid [cytosol] + CoA [cytosol]
   Genes: MEIKIN

707. (arm)
   (11Z)-docosenoyl-CoA + AMP + PPi -> pmet_HMR_0323  (cytosol)
   Genes: ACSL4 or ACSBG1 or ACSL3 or ACSBG2 or SLC27A2 or ACSL1 or ACSL6 or ACSL5 or MEIKIN

708. (No1)
   0.00023148 prot_O60488 [extracellular] + pmet_HMR_0323 [cytosol] -> ATP [cytosol] + cis-cetoleic acid [cytosol] + CoA [cytosol]
   Genes: ACSL4

709. (reversible) (arm)
   ATP + cis-cetoleic acid + CoA -> pmet_HMR_0323_REV  (cytosol)
   Genes: ACSL4 or ACSBG1 or ACSL3 or ACSBG2 or SLC27A2 or ACSL1 or ACSL6 or ACSL5 or MEIKIN

710. (reversible) (No1)
   0.0095785 prot_O60488 [extracellular] + pmet_HMR_0323_REV [cytosol] -> (11Z)-docosenoyl-CoA [cytosol] + AMP [cytosol] + PPi [cytosol]
   Genes: ACSL4

711. (reversible) (No2)
   0.0095785 prot_Q96GR2 [extracellular] + pmet_HMR_0323_REV [cytosol] -> (11Z)-docosenoyl-CoA [cytosol] + AMP [cytosol] + PPi [cytosol]
   Genes: ACSBG1

712. (reversible) (No3)
   0.0095785 prot_O95573 [extracellular] + pmet_HMR_0323_REV [cytosol] -> (11Z)-docosenoyl-CoA [cytosol] + AMP [cytosol] + PPi [cytosol]
   Genes: ACSL3

713. (reversible) (No4)
   0.0095785 prot_Q5FVE4 [extracellular] + pmet_HMR_0323_REV [cytosol] -> (11Z)-docosenoyl-CoA [cytosol] + AMP [cytosol] + PPi [cytosol]
   Genes: ACSBG2

714. (reversible) (No5)
   0.0095785 prot_O14975 [extracellular] + pmet_HMR_0323_REV [cytosol] -> (11Z)-docosenoyl-CoA [cytosol] + AMP [cytosol] + PPi [cytosol]
   Genes: SLC27A2

715. (reversible) (No6)
   0.0095785 prot_P33121 [extracellular] + pmet_HMR_0323_REV [cytosol] -> (11Z)-docosenoyl-CoA [cytosol] + AMP [cytosol] + PPi [cytosol]
   Genes: ACSL1

716. (reversible) (No7)
   0.0095785 prot_Q9UKU0 [extracellular] + pmet_HMR_0323_REV [cytosol] -> (11Z)-docosenoyl-CoA [cytosol] + AMP [cytosol] + PPi [cytosol]
   Genes: ACSL6

717. (reversible) (No8)
   0.0095785 prot_Q9ULC5 [extracellular] + pmet_HMR_0323_REV [cytosol] -> (11Z)-docosenoyl-CoA [cytosol] + AMP [cytosol] + PPi [cytosol]
   Genes: ACSL5

718. (reversible) (No9)
   0.0095785 prot_A0A087WXM9 [extracellular] + pmet_HMR_0323_REV [cytosol] -> (11Z)-docosenoyl-CoA [cytosol] + AMP [cytosol] + PPi [cytosol]
   Genes: MEIKIN

719. (No2)
   0.00023148 prot_Q96GR2 [extracellular] + pmet_HMR_0323 [cytosol] -> ATP [cytosol] + cis-cetoleic acid [cytosol] + CoA [cytosol]
   Genes: ACSBG1

720. (No3)
   0.00023148 prot_O95573 [extracellular] + pmet_HMR_0323 [cytosol] -> ATP [cytosol] + cis-cetoleic acid [cytosol] + CoA [cytosol]
   Genes: ACSL3

721. (No4)
   0.00023148 prot_Q5FVE4 [extracellular] + pmet_HMR_0323 [cytosol] -> ATP [cytosol] + cis-cetoleic acid [cytosol] + CoA [cytosol]
   Genes: ACSBG2

722. (No5)
   0.00023148 prot_O14975 [extracellular] + pmet_HMR_0323 [cytosol] -> ATP [cytosol] + cis-cetoleic acid [cytosol] + CoA [cytosol]
   Genes: SLC27A2

723. (No6)
   0.00023148 prot_P33121 [extracellular] + pmet_HMR_0323 [cytosol] -> ATP [cytosol] + cis-cetoleic acid [cytosol] + CoA [cytosol]
   Genes: ACSL1

724. (No7)
   0.00023148 prot_Q9UKU0 [extracellular] + pmet_HMR_0323 [cytosol] -> ATP [cytosol] + cis-cetoleic acid [cytosol] + CoA [cytosol]
   Genes: ACSL6

725. (No8)
   0.00023148 prot_Q9ULC5 [extracellular] + pmet_HMR_0323 [cytosol] -> ATP [cytosol] + cis-cetoleic acid [cytosol] + CoA [cytosol]
   Genes: ACSL5

726. (No9)
   0.00023148 prot_A0A087WXM9 [extracellular] + pmet_HMR_0323 [cytosol] -> ATP [cytosol] + cis-cetoleic acid [cytosol] + CoA [cytosol]
   Genes: MEIKIN

727. (arm)
   AMP + PPi + tricosanoyl-CoA -> pmet_HMR_0327  (cytosol)
   Genes: ACSL4 or ACSBG1 or ACSL3 or ACSBG2 or SLC27A2 or ACSL1 or ACSL6 or ACSL5 or MEIKIN

728. (No1)
   0.00023148 prot_O60488 [extracellular] + pmet_HMR_0327 [cytosol] -> ATP [cytosol] + CoA [cytosol] + tricosanoic acid [cytosol]
   Genes: ACSL4

729. (reversible) (arm)
   ATP + CoA + tricosanoic acid -> pmet_HMR_0327_REV  (cytosol)
   Genes: ACSL4 or ACSBG1 or ACSL3 or ACSBG2 or SLC27A2 or ACSL1 or ACSL6 or ACSL5 or MEIKIN

730. (reversible) (No1)
   0.0095785 prot_O60488 [extracellular] + pmet_HMR_0327_REV [cytosol] -> AMP [cytosol] + PPi [cytosol] + tricosanoyl-CoA [cytosol]
   Genes: ACSL4

731. (reversible) (No2)
   0.0095785 prot_Q96GR2 [extracellular] + pmet_HMR_0327_REV [cytosol] -> AMP [cytosol] + PPi [cytosol] + tricosanoyl-CoA [cytosol]
   Genes: ACSBG1

732. (reversible) (No3)
   0.0095785 prot_O95573 [extracellular] + pmet_HMR_0327_REV [cytosol] -> AMP [cytosol] + PPi [cytosol] + tricosanoyl-CoA [cytosol]
   Genes: ACSL3

733. (reversible) (No4)
   0.0095785 prot_Q5FVE4 [extracellular] + pmet_HMR_0327_REV [cytosol] -> AMP [cytosol] + PPi [cytosol] + tricosanoyl-CoA [cytosol]
   Genes: ACSBG2

734. (reversible) (No5)
   0.0095785 prot_O14975 [extracellular] + pmet_HMR_0327_REV [cytosol] -> AMP [cytosol] + PPi [cytosol] + tricosanoyl-CoA [cytosol]
   Genes: SLC27A2

735. (reversible) (No6)
   0.0095785 prot_P33121 [extracellular] + pmet_HMR_0327_REV [cytosol] -> AMP [cytosol] + PPi [cytosol] + tricosanoyl-CoA [cytosol]
   Genes: ACSL1

736. (reversible) (No7)
   0.0095785 prot_Q9UKU0 [extracellular] + pmet_HMR_0327_REV [cytosol] -> AMP [cytosol] + PPi [cytosol] + tricosanoyl-CoA [cytosol]
   Genes: ACSL6

737. (reversible) (No8)
   0.0095785 prot_Q9ULC5 [extracellular] + pmet_HMR_0327_REV [cytosol] -> AMP [cytosol] + PPi [cytosol] + tricosanoyl-CoA [cytosol]
   Genes: ACSL5

738. (reversible) (No9)
   0.0095785 prot_A0A087WXM9 [extracellular] + pmet_HMR_0327_REV [cytosol] -> AMP [cytosol] + PPi [cytosol] + tricosanoyl-CoA [cytosol]
   Genes: MEIKIN

739. (No2)
   0.00023148 prot_Q96GR2 [extracellular] + pmet_HMR_0327 [cytosol] -> ATP [cytosol] + CoA [cytosol] + tricosanoic acid [cytosol]
   Genes: ACSBG1

740. (No3)
   0.00023148 prot_O95573 [extracellular] + pmet_HMR_0327 [cytosol] -> ATP [cytosol] + CoA [cytosol] + tricosanoic acid [cytosol]
   Genes: ACSL3

741. (No4)
   0.00023148 prot_Q5FVE4 [extracellular] + pmet_HMR_0327 [cytosol] -> ATP [cytosol] + CoA [cytosol] + tricosanoic acid [cytosol]
   Genes: ACSBG2

742. (No5)
   0.00023148 prot_O14975 [extracellular] + pmet_HMR_0327 [cytosol] -> ATP [cytosol] + CoA [cytosol] + tricosanoic acid [cytosol]
   Genes: SLC27A2

743. (No6)
   0.00023148 prot_P33121 [extracellular] + pmet_HMR_0327 [cytosol] -> ATP [cytosol] + CoA [cytosol] + tricosanoic acid [cytosol]
   Genes: ACSL1

744. (No7)
   0.00023148 prot_Q9UKU0 [extracellular] + pmet_HMR_0327 [cytosol] -> ATP [cytosol] + CoA [cytosol] + tricosanoic acid [cytosol]
   Genes: ACSL6

745. (No8)
   0.00023148 prot_Q9ULC5 [extracellular] + pmet_HMR_0327 [cytosol] -> ATP [cytosol] + CoA [cytosol] + tricosanoic acid [cytosol]
   Genes: ACSL5

746. (No9)
   0.00023148 prot_A0A087WXM9 [extracellular] + pmet_HMR_0327 [cytosol] -> ATP [cytosol] + CoA [cytosol] + tricosanoic acid [cytosol]
   Genes: MEIKIN

747. (arm)
   AMP + PPi + tetracosanoyl-CoA -> pmet_HMR_0331  (cytosol)
   Genes: ACSL4 or ACSBG1 or ACSL3 or ACSBG2 or SLC27A2 or ACSL1 or ACSL6 or ACSL5 or MEIKIN

748. (No1)
   0.00023148 prot_O60488 [extracellular] + pmet_HMR_0331 [cytosol] -> ATP [cytosol] + CoA [cytosol] + lignocerate [cytosol]
   Genes: ACSL4

749. (reversible) (arm)
   ATP + CoA + lignocerate -> pmet_HMR_0331_REV  (cytosol)
   Genes: ACSL4 or ACSBG1 or ACSL3 or ACSBG2 or SLC27A2 or ACSL1 or ACSL6 or ACSL5 or MEIKIN

750. (reversible) (No1)
   0.0095785 prot_O60488 [extracellular] + pmet_HMR_0331_REV [cytosol] -> AMP [cytosol] + PPi [cytosol] + tetracosanoyl-CoA [cytosol]
   Genes: ACSL4

751. (reversible) (No2)
   0.0095785 prot_Q96GR2 [extracellular] + pmet_HMR_0331_REV [cytosol] -> AMP [cytosol] + PPi [cytosol] + tetracosanoyl-CoA [cytosol]
   Genes: ACSBG1

752. (reversible) (No3)
   0.0095785 prot_O95573 [extracellular] + pmet_HMR_0331_REV [cytosol] -> AMP [cytosol] + PPi [cytosol] + tetracosanoyl-CoA [cytosol]
   Genes: ACSL3

753. (reversible) (No4)
   0.0095785 prot_Q5FVE4 [extracellular] + pmet_HMR_0331_REV [cytosol] -> AMP [cytosol] + PPi [cytosol] + tetracosanoyl-CoA [cytosol]
   Genes: ACSBG2

754. (reversible) (No5)
   0.0095785 prot_O14975 [extracellular] + pmet_HMR_0331_REV [cytosol] -> AMP [cytosol] + PPi [cytosol] + tetracosanoyl-CoA [cytosol]
   Genes: SLC27A2

755. (reversible) (No6)
   0.0095785 prot_P33121 [extracellular] + pmet_HMR_0331_REV [cytosol] -> AMP [cytosol] + PPi [cytosol] + tetracosanoyl-CoA [cytosol]
   Genes: ACSL1

756. (reversible) (No7)
   0.0095785 prot_Q9UKU0 [extracellular] + pmet_HMR_0331_REV [cytosol] -> AMP [cytosol] + PPi [cytosol] + tetracosanoyl-CoA [cytosol]
   Genes: ACSL6

757. (reversible) (No8)
   0.0095785 prot_Q9ULC5 [extracellular] + pmet_HMR_0331_REV [cytosol] -> AMP [cytosol] + PPi [cytosol] + tetracosanoyl-CoA [cytosol]
   Genes: ACSL5

758. (reversible) (No9)
   0.0095785 prot_A0A087WXM9 [extracellular] + pmet_HMR_0331_REV [cytosol] -> AMP [cytosol] + PPi [cytosol] + tetracosanoyl-CoA [cytosol]
   Genes: MEIKIN

759. (No2)
   0.00023148 prot_Q96GR2 [extracellular] + pmet_HMR_0331 [cytosol] -> ATP [cytosol] + CoA [cytosol] + lignocerate [cytosol]
   Genes: ACSBG1

760. (No3)
   0.00023148 prot_O95573 [extracellular] + pmet_HMR_0331 [cytosol] -> ATP [cytosol] + CoA [cytosol] + lignocerate [cytosol]
   Genes: ACSL3

761. (No4)
   0.00023148 prot_Q5FVE4 [extracellular] + pmet_HMR_0331 [cytosol] -> ATP [cytosol] + CoA [cytosol] + lignocerate [cytosol]
   Genes: ACSBG2

762. (No5)
   0.00023148 prot_O14975 [extracellular] + pmet_HMR_0331 [cytosol] -> ATP [cytosol] + CoA [cytosol] + lignocerate [cytosol]
   Genes: SLC27A2

763. (No6)
   0.00023148 prot_P33121 [extracellular] + pmet_HMR_0331 [cytosol] -> ATP [cytosol] + CoA [cytosol] + lignocerate [cytosol]
   Genes: ACSL1

764. (No7)
   0.00023148 prot_Q9UKU0 [extracellular] + pmet_HMR_0331 [cytosol] -> ATP [cytosol] + CoA [cytosol] + lignocerate [cytosol]
   Genes: ACSL6

765. (No8)
   0.00023148 prot_Q9ULC5 [extracellular] + pmet_HMR_0331 [cytosol] -> ATP [cytosol] + CoA [cytosol] + lignocerate [cytosol]
   Genes: ACSL5

766. (No9)
   0.00023148 prot_A0A087WXM9 [extracellular] + pmet_HMR_0331 [cytosol] -> ATP [cytosol] + CoA [cytosol] + lignocerate [cytosol]
   Genes: MEIKIN

767. (arm)
   (15Z)-tetracosenoyl-CoA + AMP + PPi -> pmet_HMR_0337  (cytosol)
   Genes: ACSL4 or ACSBG1 or ACSL3 or ACSBG2 or SLC27A2 or ACSL1 or ACSL6 or ACSL5 or MEIKIN

768. (No1)
   0.00023148 prot_O60488 [extracellular] + pmet_HMR_0337 [cytosol] -> ATP [cytosol] + CoA [cytosol] + nervonic acid [cytosol]
   Genes: ACSL4

769. (reversible) (arm)
   ATP + CoA + nervonic acid -> pmet_HMR_0337_REV  (cytosol)
   Genes: ACSL4 or ACSBG1 or ACSL3 or ACSBG2 or SLC27A2 or ACSL1 or ACSL6 or ACSL5 or MEIKIN

770. (reversible) (No1)
   0.0095785 prot_O60488 [extracellular] + pmet_HMR_0337_REV [cytosol] -> (15Z)-tetracosenoyl-CoA [cytosol] + AMP [cytosol] + PPi [cytosol]
   Genes: ACSL4

771. (reversible) (No2)
   0.0095785 prot_Q96GR2 [extracellular] + pmet_HMR_0337_REV [cytosol] -> (15Z)-tetracosenoyl-CoA [cytosol] + AMP [cytosol] + PPi [cytosol]
   Genes: ACSBG1

772. (reversible) (No3)
   0.0095785 prot_O95573 [extracellular] + pmet_HMR_0337_REV [cytosol] -> (15Z)-tetracosenoyl-CoA [cytosol] + AMP [cytosol] + PPi [cytosol]
   Genes: ACSL3

773. (reversible) (No4)
   0.0095785 prot_Q5FVE4 [extracellular] + pmet_HMR_0337_REV [cytosol] -> (15Z)-tetracosenoyl-CoA [cytosol] + AMP [cytosol] + PPi [cytosol]
   Genes: ACSBG2

774. (reversible) (No5)
   0.0095785 prot_O14975 [extracellular] + pmet_HMR_0337_REV [cytosol] -> (15Z)-tetracosenoyl-CoA [cytosol] + AMP [cytosol] + PPi [cytosol]
   Genes: SLC27A2

775. (reversible) (No6)
   0.0095785 prot_P33121 [extracellular] + pmet_HMR_0337_REV [cytosol] -> (15Z)-tetracosenoyl-CoA [cytosol] + AMP [cytosol] + PPi [cytosol]
   Genes: ACSL1

776. (reversible) (No7)
   0.0095785 prot_Q9UKU0 [extracellular] + pmet_HMR_0337_REV [cytosol] -> (15Z)-tetracosenoyl-CoA [cytosol] + AMP [cytosol] + PPi [cytosol]
   Genes: ACSL6

777. (reversible) (No8)
   0.0095785 prot_Q9ULC5 [extracellular] + pmet_HMR_0337_REV [cytosol] -> (15Z)-tetracosenoyl-CoA [cytosol] + AMP [cytosol] + PPi [cytosol]
   Genes: ACSL5

778. (reversible) (No9)
   0.0095785 prot_A0A087WXM9 [extracellular] + pmet_HMR_0337_REV [cytosol] -> (15Z)-tetracosenoyl-CoA [cytosol] + AMP [cytosol] + PPi [cytosol]
   Genes: MEIKIN

779. (No2)
   0.00023148 prot_Q96GR2 [extracellular] + pmet_HMR_0337 [cytosol] -> ATP [cytosol] + CoA [cytosol] + nervonic acid [cytosol]
   Genes: ACSBG1

780. (No3)
   0.00023148 prot_O95573 [extracellular] + pmet_HMR_0337 [cytosol] -> ATP [cytosol] + CoA [cytosol] + nervonic acid [cytosol]
   Genes: ACSL3

781. (No4)
   0.00023148 prot_Q5FVE4 [extracellular] + pmet_HMR_0337 [cytosol] -> ATP [cytosol] + CoA [cytosol] + nervonic acid [cytosol]
   Genes: ACSBG2

782. (No5)
   0.00023148 prot_O14975 [extracellular] + pmet_HMR_0337 [cytosol] -> ATP [cytosol] + CoA [cytosol] + nervonic acid [cytosol]
   Genes: SLC27A2

783. (No6)
   0.00023148 prot_P33121 [extracellular] + pmet_HMR_0337 [cytosol] -> ATP [cytosol] + CoA [cytosol] + nervonic acid [cytosol]
   Genes: ACSL1

784. (No7)
   0.00023148 prot_Q9UKU0 [extracellular] + pmet_HMR_0337 [cytosol] -> ATP [cytosol] + CoA [cytosol] + nervonic acid [cytosol]
   Genes: ACSL6

785. (No8)
   0.00023148 prot_Q9ULC5 [extracellular] + pmet_HMR_0337 [cytosol] -> ATP [cytosol] + CoA [cytosol] + nervonic acid [cytosol]
   Genes: ACSL5

786. (No9)
   0.00023148 prot_A0A087WXM9 [extracellular] + pmet_HMR_0337 [cytosol] -> ATP [cytosol] + CoA [cytosol] + nervonic acid [cytosol]
   Genes: MEIKIN

787. (arm)
   AMP + hexacosanoyl-CoA + PPi -> pmet_HMR_0341  (cytosol)
   Genes: ACSL4 or ACSBG1 or ACSL3 or ACSBG2 or SLC27A2 or ACSL1 or ACSL6 or ACSL5 or MEIKIN

788. (No1)
   0.00023148 prot_O60488 [extracellular] + pmet_HMR_0341 [cytosol] -> ATP [cytosol] + cerotic acid [cytosol] + CoA [cytosol]
   Genes: ACSL4

789. (reversible) (arm)
   ATP + cerotic acid + CoA -> pmet_HMR_0341_REV  (cytosol)
   Genes: ACSL4 or ACSBG1 or ACSL3 or ACSBG2 or SLC27A2 or ACSL1 or ACSL6 or ACSL5 or MEIKIN

790. (reversible) (No1)
   0.0095785 prot_O60488 [extracellular] + pmet_HMR_0341_REV [cytosol] -> AMP [cytosol] + hexacosanoyl-CoA [cytosol] + PPi [cytosol]
   Genes: ACSL4

791. (reversible) (No2)
   0.0095785 prot_Q96GR2 [extracellular] + pmet_HMR_0341_REV [cytosol] -> AMP [cytosol] + hexacosanoyl-CoA [cytosol] + PPi [cytosol]
   Genes: ACSBG1

792. (reversible) (No3)
   0.0095785 prot_O95573 [extracellular] + pmet_HMR_0341_REV [cytosol] -> AMP [cytosol] + hexacosanoyl-CoA [cytosol] + PPi [cytosol]
   Genes: ACSL3

793. (reversible) (No4)
   0.0095785 prot_Q5FVE4 [extracellular] + pmet_HMR_0341_REV [cytosol] -> AMP [cytosol] + hexacosanoyl-CoA [cytosol] + PPi [cytosol]
   Genes: ACSBG2

794. (reversible) (No5)
   0.0095785 prot_O14975 [extracellular] + pmet_HMR_0341_REV [cytosol] -> AMP [cytosol] + hexacosanoyl-CoA [cytosol] + PPi [cytosol]
   Genes: SLC27A2

795. (reversible) (No6)
   0.0095785 prot_P33121 [extracellular] + pmet_HMR_0341_REV [cytosol] -> AMP [cytosol] + hexacosanoyl-CoA [cytosol] + PPi [cytosol]
   Genes: ACSL1

796. (reversible) (No7)
   0.0095785 prot_Q9UKU0 [extracellular] + pmet_HMR_0341_REV [cytosol] -> AMP [cytosol] + hexacosanoyl-CoA [cytosol] + PPi [cytosol]
   Genes: ACSL6

797. (reversible) (No8)
   0.0095785 prot_Q9ULC5 [extracellular] + pmet_HMR_0341_REV [cytosol] -> AMP [cytosol] + hexacosanoyl-CoA [cytosol] + PPi [cytosol]
   Genes: ACSL5

798. (reversible) (No9)
   0.0095785 prot_A0A087WXM9 [extracellular] + pmet_HMR_0341_REV [cytosol] -> AMP [cytosol] + hexacosanoyl-CoA [cytosol] + PPi [cytosol]
   Genes: MEIKIN

799. (No2)
   0.00023148 prot_Q96GR2 [extracellular] + pmet_HMR_0341 [cytosol] -> ATP [cytosol] + cerotic acid [cytosol] + CoA [cytosol]
   Genes: ACSBG1

800. (No3)
   0.00023148 prot_O95573 [extracellular] + pmet_HMR_0341 [cytosol] -> ATP [cytosol] + cerotic acid [cytosol] + CoA [cytosol]
   Genes: ACSL3

801. (No4)
   0.00023148 prot_Q5FVE4 [extracellular] + pmet_HMR_0341 [cytosol] -> ATP [cytosol] + cerotic acid [cytosol] + CoA [cytosol]
   Genes: ACSBG2

802. (No5)
   0.00023148 prot_O14975 [extracellular] + pmet_HMR_0341 [cytosol] -> ATP [cytosol] + cerotic acid [cytosol] + CoA [cytosol]
   Genes: SLC27A2

803. (No6)
   0.00023148 prot_P33121 [extracellular] + pmet_HMR_0341 [cytosol] -> ATP [cytosol] + cerotic acid [cytosol] + CoA [cytosol]
   Genes: ACSL1

804. (No7)
   0.00023148 prot_Q9UKU0 [extracellular] + pmet_HMR_0341 [cytosol] -> ATP [cytosol] + cerotic acid [cytosol] + CoA [cytosol]
   Genes: ACSL6

805. (No8)
   0.00023148 prot_Q9ULC5 [extracellular] + pmet_HMR_0341 [cytosol] -> ATP [cytosol] + cerotic acid [cytosol] + CoA [cytosol]
   Genes: ACSL5

806. (No9)
   0.00023148 prot_A0A087WXM9 [extracellular] + pmet_HMR_0341 [cytosol] -> ATP [cytosol] + cerotic acid [cytosol] + CoA [cytosol]
   Genes: MEIKIN

807. (arm)
   AMP + hexacosenoyl-CoA + PPi -> pmet_HMR_0345  (cytosol)
   Genes: ACSL4 or ACSBG1 or ACSL3 or ACSBG2 or SLC27A2 or ACSL1 or ACSL6 or ACSL5 or MEIKIN

808. (No1)
   0.00023148 prot_O60488 [extracellular] + pmet_HMR_0345 [cytosol] -> ATP [cytosol] + CoA [cytosol] + ximenic acid [cytosol]
   Genes: ACSL4

809. (reversible) (arm)
   ATP + CoA + ximenic acid -> pmet_HMR_0345_REV  (cytosol)
   Genes: ACSL4 or ACSBG1 or ACSL3 or ACSBG2 or SLC27A2 or ACSL1 or ACSL6 or ACSL5 or MEIKIN

810. (reversible) (No1)
   0.0095785 prot_O60488 [extracellular] + pmet_HMR_0345_REV [cytosol] -> AMP [cytosol] + hexacosenoyl-CoA [cytosol] + PPi [cytosol]
   Genes: ACSL4

811. (reversible) (No2)
   0.0095785 prot_Q96GR2 [extracellular] + pmet_HMR_0345_REV [cytosol] -> AMP [cytosol] + hexacosenoyl-CoA [cytosol] + PPi [cytosol]
   Genes: ACSBG1

812. (reversible) (No3)
   0.0095785 prot_O95573 [extracellular] + pmet_HMR_0345_REV [cytosol] -> AMP [cytosol] + hexacosenoyl-CoA [cytosol] + PPi [cytosol]
   Genes: ACSL3

813. (reversible) (No4)
   0.0095785 prot_Q5FVE4 [extracellular] + pmet_HMR_0345_REV [cytosol] -> AMP [cytosol] + hexacosenoyl-CoA [cytosol] + PPi [cytosol]
   Genes: ACSBG2

814. (reversible) (No5)
   0.0095785 prot_O14975 [extracellular] + pmet_HMR_0345_REV [cytosol] -> AMP [cytosol] + hexacosenoyl-CoA [cytosol] + PPi [cytosol]
   Genes: SLC27A2

815. (reversible) (No6)
   0.0095785 prot_P33121 [extracellular] + pmet_HMR_0345_REV [cytosol] -> AMP [cytosol] + hexacosenoyl-CoA [cytosol] + PPi [cytosol]
   Genes: ACSL1

816. (reversible) (No7)
   0.0095785 prot_Q9UKU0 [extracellular] + pmet_HMR_0345_REV [cytosol] -> AMP [cytosol] + hexacosenoyl-CoA [cytosol] + PPi [cytosol]
   Genes: ACSL6

817. (reversible) (No8)
   0.0095785 prot_Q9ULC5 [extracellular] + pmet_HMR_0345_REV [cytosol] -> AMP [cytosol] + hexacosenoyl-CoA [cytosol] + PPi [cytosol]
   Genes: ACSL5

818. (reversible) (No9)
   0.0095785 prot_A0A087WXM9 [extracellular] + pmet_HMR_0345_REV [cytosol] -> AMP [cytosol] + hexacosenoyl-CoA [cytosol] + PPi [cytosol]
   Genes: MEIKIN

819. (No2)
   0.00023148 prot_Q96GR2 [extracellular] + pmet_HMR_0345 [cytosol] -> ATP [cytosol] + CoA [cytosol] + ximenic acid [cytosol]
   Genes: ACSBG1

820. (No3)
   0.00023148 prot_O95573 [extracellular] + pmet_HMR_0345 [cytosol] -> ATP [cytosol] + CoA [cytosol] + ximenic acid [cytosol]
   Genes: ACSL3

821. (No4)
   0.00023148 prot_Q5FVE4 [extracellular] + pmet_HMR_0345 [cytosol] -> ATP [cytosol] + CoA [cytosol] + ximenic acid [cytosol]
   Genes: ACSBG2

822. (No5)
   0.00023148 prot_O14975 [extracellular] + pmet_HMR_0345 [cytosol] -> ATP [cytosol] + CoA [cytosol] + ximenic acid [cytosol]
   Genes: SLC27A2

823. (No6)
   0.00023148 prot_P33121 [extracellular] + pmet_HMR_0345 [cytosol] -> ATP [cytosol] + CoA [cytosol] + ximenic acid [cytosol]
   Genes: ACSL1

824. (No7)
   0.00023148 prot_Q9UKU0 [extracellular] + pmet_HMR_0345 [cytosol] -> ATP [cytosol] + CoA [cytosol] + ximenic acid [cytosol]
   Genes: ACSL6

825. (No8)
   0.00023148 prot_Q9ULC5 [extracellular] + pmet_HMR_0345 [cytosol] -> ATP [cytosol] + CoA [cytosol] + ximenic acid [cytosol]
   Genes: ACSL5

826. (No9)
   0.00023148 prot_A0A087WXM9 [extracellular] + pmet_HMR_0345 [cytosol] -> ATP [cytosol] + CoA [cytosol] + ximenic acid [cytosol]
   Genes: MEIKIN

827. (arm)
   AMP + linolenoyl-CoA + PPi -> pmet_HMR_0349  (cytosol)
   Genes: ACSL4 or ACSBG1 or ACSL3 or ACSBG2 or SLC27A2 or ACSL1 or ACSL6 or ACSL5 or MEIKIN

828. (No1)
   0.00023148 prot_O60488 [extracellular] + pmet_HMR_0349 [cytosol] -> ATP [cytosol] + CoA [cytosol] + linolenate [cytosol]
   Genes: ACSL4

829. (reversible) (arm)
   ATP + CoA + linolenate -> pmet_HMR_0349_REV  (cytosol)
   Genes: ACSL4 or ACSBG1 or ACSL3 or ACSBG2 or SLC27A2 or ACSL1 or ACSL6 or ACSL5 or MEIKIN

830. (reversible) (No1)
   0.0095785 prot_O60488 [extracellular] + pmet_HMR_0349_REV [cytosol] -> AMP [cytosol] + linolenoyl-CoA [cytosol] + PPi [cytosol]
   Genes: ACSL4

831. (reversible) (No2)
   0.0095785 prot_Q96GR2 [extracellular] + pmet_HMR_0349_REV [cytosol] -> AMP [cytosol] + linolenoyl-CoA [cytosol] + PPi [cytosol]
   Genes: ACSBG1

832. (reversible) (No3)
   0.0095785 prot_O95573 [extracellular] + pmet_HMR_0349_REV [cytosol] -> AMP [cytosol] + linolenoyl-CoA [cytosol] + PPi [cytosol]
   Genes: ACSL3

833. (reversible) (No4)
   0.0095785 prot_Q5FVE4 [extracellular] + pmet_HMR_0349_REV [cytosol] -> AMP [cytosol] + linolenoyl-CoA [cytosol] + PPi [cytosol]
   Genes: ACSBG2

834. (reversible) (No5)
   0.0095785 prot_O14975 [extracellular] + pmet_HMR_0349_REV [cytosol] -> AMP [cytosol] + linolenoyl-CoA [cytosol] + PPi [cytosol]
   Genes: SLC27A2

835. (reversible) (No6)
   0.0095785 prot_P33121 [extracellular] + pmet_HMR_0349_REV [cytosol] -> AMP [cytosol] + linolenoyl-CoA [cytosol] + PPi [cytosol]
   Genes: ACSL1

836. (reversible) (No7)
   0.0095785 prot_Q9UKU0 [extracellular] + pmet_HMR_0349_REV [cytosol] -> AMP [cytosol] + linolenoyl-CoA [cytosol] + PPi [cytosol]
   Genes: ACSL6

837. (reversible) (No8)
   0.0095785 prot_Q9ULC5 [extracellular] + pmet_HMR_0349_REV [cytosol] -> AMP [cytosol] + linolenoyl-CoA [cytosol] + PPi [cytosol]
   Genes: ACSL5

838. (reversible) (No9)
   0.0095785 prot_A0A087WXM9 [extracellular] + pmet_HMR_0349_REV [cytosol] -> AMP [cytosol] + linolenoyl-CoA [cytosol] + PPi [cytosol]
   Genes: MEIKIN

839. (No2)
   0.00023148 prot_Q96GR2 [extracellular] + pmet_HMR_0349 [cytosol] -> ATP [cytosol] + CoA [cytosol] + linolenate [cytosol]
   Genes: ACSBG1

840. (No3)
   0.00023148 prot_O95573 [extracellular] + pmet_HMR_0349 [cytosol] -> ATP [cytosol] + CoA [cytosol] + linolenate [cytosol]
   Genes: ACSL3

841. (No4)
   0.00023148 prot_Q5FVE4 [extracellular] + pmet_HMR_0349 [cytosol] -> ATP [cytosol] + CoA [cytosol] + linolenate [cytosol]
   Genes: ACSBG2

842. (No5)
   0.00023148 prot_O14975 [extracellular] + pmet_HMR_0349 [cytosol] -> ATP [cytosol] + CoA [cytosol] + linolenate [cytosol]
   Genes: SLC27A2

843. (No6)
   0.00023148 prot_P33121 [extracellular] + pmet_HMR_0349 [cytosol] -> ATP [cytosol] + CoA [cytosol] + linolenate [cytosol]
   Genes: ACSL1

844. (No7)
   0.00023148 prot_Q9UKU0 [extracellular] + pmet_HMR_0349 [cytosol] -> ATP [cytosol] + CoA [cytosol] + linolenate [cytosol]
   Genes: ACSL6

845. (No8)
   0.00023148 prot_Q9ULC5 [extracellular] + pmet_HMR_0349 [cytosol] -> ATP [cytosol] + CoA [cytosol] + linolenate [cytosol]
   Genes: ACSL5

846. (No9)
   0.00023148 prot_A0A087WXM9 [extracellular] + pmet_HMR_0349 [cytosol] -> ATP [cytosol] + CoA [cytosol] + linolenate [cytosol]
   Genes: MEIKIN

847. (arm)
   (6Z,9Z,12Z,15Z)-octadecatetraenoyl-CoA + AMP + PPi -> pmet_HMR_0353  (cytosol)
   Genes: ACSL4 or ACSBG1 or ACSL3 or ACSBG2 or SLC27A2 or ACSL1 or ACSL6 or ACSL5 or MEIKIN

848. (No1)
   0.00023148 prot_O60488 [extracellular] + pmet_HMR_0353 [cytosol] -> ATP [cytosol] + CoA [cytosol] + stearidonic acid [cytosol]
   Genes: ACSL4

849. (reversible) (arm)
   ATP + CoA + stearidonic acid -> pmet_HMR_0353_REV  (cytosol)
   Genes: ACSL4 or ACSBG1 or ACSL3 or ACSBG2 or SLC27A2 or ACSL1 or ACSL6 or ACSL5 or MEIKIN

850. (reversible) (No1)
   0.0095785 prot_O60488 [extracellular] + pmet_HMR_0353_REV [cytosol] -> (6Z,9Z,12Z,15Z)-octadecatetraenoyl-CoA [cytosol] + AMP [cytosol] + PPi [cytosol]
   Genes: ACSL4

851. (reversible) (No2)
   0.0095785 prot_Q96GR2 [extracellular] + pmet_HMR_0353_REV [cytosol] -> (6Z,9Z,12Z,15Z)-octadecatetraenoyl-CoA [cytosol] + AMP [cytosol] + PPi [cytosol]
   Genes: ACSBG1

852. (reversible) (No3)
   0.0095785 prot_O95573 [extracellular] + pmet_HMR_0353_REV [cytosol] -> (6Z,9Z,12Z,15Z)-octadecatetraenoyl-CoA [cytosol] + AMP [cytosol] + PPi [cytosol]
   Genes: ACSL3

853. (reversible) (No4)
   0.0095785 prot_Q5FVE4 [extracellular] + pmet_HMR_0353_REV [cytosol] -> (6Z,9Z,12Z,15Z)-octadecatetraenoyl-CoA [cytosol] + AMP [cytosol] + PPi [cytosol]
   Genes: ACSBG2

854. (reversible) (No5)
   0.0095785 prot_O14975 [extracellular] + pmet_HMR_0353_REV [cytosol] -> (6Z,9Z,12Z,15Z)-octadecatetraenoyl-CoA [cytosol] + AMP [cytosol] + PPi [cytosol]
   Genes: SLC27A2

855. (reversible) (No6)
   0.0095785 prot_P33121 [extracellular] + pmet_HMR_0353_REV [cytosol] -> (6Z,9Z,12Z,15Z)-octadecatetraenoyl-CoA [cytosol] + AMP [cytosol] + PPi [cytosol]
   Genes: ACSL1

856. (reversible) (No7)
   0.0095785 prot_Q9UKU0 [extracellular] + pmet_HMR_0353_REV [cytosol] -> (6Z,9Z,12Z,15Z)-octadecatetraenoyl-CoA [cytosol] + AMP [cytosol] + PPi [cytosol]
   Genes: ACSL6

857. (reversible) (No8)
   0.0095785 prot_Q9ULC5 [extracellular] + pmet_HMR_0353_REV [cytosol] -> (6Z,9Z,12Z,15Z)-octadecatetraenoyl-CoA [cytosol] + AMP [cytosol] + PPi [cytosol]
   Genes: ACSL5

858. (reversible) (No9)
   0.0095785 prot_A0A087WXM9 [extracellular] + pmet_HMR_0353_REV [cytosol] -> (6Z,9Z,12Z,15Z)-octadecatetraenoyl-CoA [cytosol] + AMP [cytosol] + PPi [cytosol]
   Genes: MEIKIN

859. (No2)
   0.00023148 prot_Q96GR2 [extracellular] + pmet_HMR_0353 [cytosol] -> ATP [cytosol] + CoA [cytosol] + stearidonic acid [cytosol]
   Genes: ACSBG1

860. (No3)
   0.00023148 prot_O95573 [extracellular] + pmet_HMR_0353 [cytosol] -> ATP [cytosol] + CoA [cytosol] + stearidonic acid [cytosol]
   Genes: ACSL3

861. (No4)
   0.00023148 prot_Q5FVE4 [extracellular] + pmet_HMR_0353 [cytosol] -> ATP [cytosol] + CoA [cytosol] + stearidonic acid [cytosol]
   Genes: ACSBG2

862. (No5)
   0.00023148 prot_O14975 [extracellular] + pmet_HMR_0353 [cytosol] -> ATP [cytosol] + CoA [cytosol] + stearidonic acid [cytosol]
   Genes: SLC27A2

863. (No6)
   0.00023148 prot_P33121 [extracellular] + pmet_HMR_0353 [cytosol] -> ATP [cytosol] + CoA [cytosol] + stearidonic acid [cytosol]
   Genes: ACSL1

864. (No7)
   0.00023148 prot_Q9UKU0 [extracellular] + pmet_HMR_0353 [cytosol] -> ATP [cytosol] + CoA [cytosol] + stearidonic acid [cytosol]
   Genes: ACSL6

865. (No8)
   0.00023148 prot_Q9ULC5 [extracellular] + pmet_HMR_0353 [cytosol] -> ATP [cytosol] + CoA [cytosol] + stearidonic acid [cytosol]
   Genes: ACSL5

866. (No9)
   0.00023148 prot_A0A087WXM9 [extracellular] + pmet_HMR_0353 [cytosol] -> ATP [cytosol] + CoA [cytosol] + stearidonic acid [cytosol]
   Genes: MEIKIN

867. (arm)
   (8Z,11Z,14Z,17Z)-eicosatetraenoyl-CoA + AMP + PPi -> pmet_HMR_0357  (cytosol)
   Genes: ACSL4 or ACSBG1 or ACSL3 or ACSBG2 or SLC27A2 or ACSL1 or ACSL6 or ACSL5 or MEIKIN

868. (No1)
   0.00023148 prot_O60488 [extracellular] + pmet_HMR_0357 [cytosol] -> ATP [cytosol] + CoA [cytosol] + omega-3-arachidonic acid [cytosol]
   Genes: ACSL4

869. (reversible) (arm)
   ATP + CoA + omega-3-arachidonic acid -> pmet_HMR_0357_REV  (cytosol)
   Genes: ACSL4 or ACSBG1 or ACSL3 or ACSBG2 or SLC27A2 or ACSL1 or ACSL6 or ACSL5 or MEIKIN

870. (reversible) (No1)
   0.0095785 prot_O60488 [extracellular] + pmet_HMR_0357_REV [cytosol] -> (8Z,11Z,14Z,17Z)-eicosatetraenoyl-CoA [cytosol] + AMP [cytosol] + PPi [cytosol]
   Genes: ACSL4

871. (reversible) (No2)
   0.0095785 prot_Q96GR2 [extracellular] + pmet_HMR_0357_REV [cytosol] -> (8Z,11Z,14Z,17Z)-eicosatetraenoyl-CoA [cytosol] + AMP [cytosol] + PPi [cytosol]
   Genes: ACSBG1

872. (reversible) (No3)
   0.0095785 prot_O95573 [extracellular] + pmet_HMR_0357_REV [cytosol] -> (8Z,11Z,14Z,17Z)-eicosatetraenoyl-CoA [cytosol] + AMP [cytosol] + PPi [cytosol]
   Genes: ACSL3

873. (reversible) (No4)
   0.0095785 prot_Q5FVE4 [extracellular] + pmet_HMR_0357_REV [cytosol] -> (8Z,11Z,14Z,17Z)-eicosatetraenoyl-CoA [cytosol] + AMP [cytosol] + PPi [cytosol]
   Genes: ACSBG2

874. (reversible) (No5)
   0.0095785 prot_O14975 [extracellular] + pmet_HMR_0357_REV [cytosol] -> (8Z,11Z,14Z,17Z)-eicosatetraenoyl-CoA [cytosol] + AMP [cytosol] + PPi [cytosol]
   Genes: SLC27A2

875. (reversible) (No6)
   0.0095785 prot_P33121 [extracellular] + pmet_HMR_0357_REV [cytosol] -> (8Z,11Z,14Z,17Z)-eicosatetraenoyl-CoA [cytosol] + AMP [cytosol] + PPi [cytosol]
   Genes: ACSL1

876. (reversible) (No7)
   0.0095785 prot_Q9UKU0 [extracellular] + pmet_HMR_0357_REV [cytosol] -> (8Z,11Z,14Z,17Z)-eicosatetraenoyl-CoA [cytosol] + AMP [cytosol] + PPi [cytosol]
   Genes: ACSL6

877. (reversible) (No8)
   0.0095785 prot_Q9ULC5 [extracellular] + pmet_HMR_0357_REV [cytosol] -> (8Z,11Z,14Z,17Z)-eicosatetraenoyl-CoA [cytosol] + AMP [cytosol] + PPi [cytosol]
   Genes: ACSL5